Cardiolipin Biosynthesis CL(16:0/18:0/18:3(6Z,9Z,12Z)/20:1(13Z)) (SMP0080987, PW082003)

Organism: Arabidopsis thaliana
Category: Metabolite Pathway / Metabolic

Summary:
Cardiolipin (CL) is an important component of the inner mitochondrial membrane, and it is essential for the optimal function of numerous enzymes that are involved in mitochondrial energy metabolism (Wikipedia). Cardiolipin biosynthesis occurs mainly in the mitochondria. All membrane-localized enzymes are coloured dark green in the image. First, dihydroxyacetone phosphate (or glycerone phosphate) from glycolysis is used by the chloroplastic enzyme glycerol-3-phosphate dehydrogenase [NAD(+)] to synthesize sn-glycerol 3-phosphate. Second, the mitochondrial enzyme glycerol-3-phosphate acyltransferase esterifies an acyl-group to the sn-1 position of sn-glycerol 3-phosphate to form 1-acyl-sn-glycerol 3-phosphate (lysophosphatidic acid or LPA). Third, the enzyme 1-acyl-sn-glycerol-3-phosphate acyltransferase converts LPA into phosphatidic acid (PA or 1,2-diacyl-sn-glycerol 3-phosphate) by esterifying an acyl-group to the sn-2 position of the glycerol backbone. PA is then transferred to the inner mitochondrial membrane to continue cardiolipin synthesis. Fourth, magnesium-dependent phosphatidate cytidylyltransferase catalyzes the conversion of PA into CDP-diacylglycerol. Fifth, CDP-diacylglycerol--glycerol-3-phosphate 3-phosphatidyltransferase synthesizes phosphatidylglycerophosphate (PGP). Sixth, phosphatidylglycerophosphatase and protein-tyrosine phosphatase dephosphorylates PGP to form phosphatidylglycerol (PG). Last, cardiolipin synthase catalyzes the synthesis of cardiolipin by transferring a phosphatidyl group from a second CDP-diacylglycerol to PG. It requires a divalent metal cation cofactor.

Reactions:
1. NADH + Dihydroxyacetone phosphate + Hydrogen Ion => NAD + Glycerol 3-phosphate; enzyme: Glycerol-3-phosphate dehydrogenase [NAD(+)], chloroplastic (DHAPRD)
2. Palmityl-CoA + Glycerol 3-phosphate => Coenzyme A + LPA(16:0/0:0); enzyme: glycerol-3-phosphate acyltransferase 1 (GPAT1)
3. Stearoyl-CoA + LPA(16:0/0:0) => Coenzyme A + PA(16:0/18:0); enzyme: 1-acyl-sn-glycerol-3-phosphate acyltransferase 3 (LPAT3)
4. Transport: PA(16:0/18:0) [Mitochondrial Outer Membrane] => PA(16:0/18:0) [Mitochondrial Inner Membrane]
5. Cytidine triphosphate + PA(16:0/18:0) => CDP-DG(16:0/18:0) + Pyrophosphate; enzyme: Phosphatidate cytidylyltransferase 1 (CDS1); EC 2.7.7.41
6. CDP-DG(16:0/18:0) + Glycerol 3-phosphate => Cytidine monophosphate + PGP(16:0/18:0); enzyme: CDP-diacylglycerol--glycerol-3-phosphate 3-phosphatidyltransferase 1, chloroplastic (PGP1); EC 2.7.8.5
7. Water + PGP(16:0/18:0) => PG(16:0/18:0) + Phosphate; enzyme: Putative dual specificity protein phosphatase DSP8 (AT2G35680)
8. CDP-DG(18:3(6Z,9Z,12Z)/20:1(13Z)) + PG(16:0/18:0) => CL(16:0/18:0/18:3(6Z,9Z,12Z)/20:1(13Z)) + Cytidine monophosphate; enzyme: Cardiolipin synthase (CMP-forming), mitochondrial (CLS)

Linked pathways:
Glycolysis via Dihydroxyacetone phosphate

Proteins:
Cardiolipin synthase (CMP-forming), mitochondrial (CLS, Q93YW7); Phosphatidate cytidylyltransferase 1 (CDS1, O04928); 1-acyl-sn-glycerol-3-phosphate acyltransferase 3 (LPAT3, Q9SYC8); Putative dual specificity protein phosphatase DSP8 (AT2G35680, Q9ZQP1); glycerol-3-phosphate acyltransferase 1 (GPAT1, Q9SHJ5); CDP-diacylglycerol--glycerol-3-phosphate 3-phosphatidyltransferase 1, chloroplastic (PGP1, O80952); Glycerol-3-phosphate dehydrogenase [NAD(+)] 1, chloroplastic (DHAPRD, Q9SCX9)

Metabolites:
CDP-DG(16:0/18:0); CDP-DG(18:3(6Z,9Z,12Z)/20:1(13Z)); CL(16:0/18:0/18:3(6Z,9Z,12Z)/20:1(13Z)); Coenzyme A; Cytidine monophosphate; Cytidine triphosphate; Dihydroxyacetone phosphate; Glycerol 3-phosphate; Hydrogen Ion; LPA(16:0/0:0); NAD; NADH; PA(16:0/18:0); PG(16:0/18:0); PGP(16:0/18:0); Palmityl-CoA; Phosphate; Pyrophosphate; Stearoyl-CoA; Water

References:
PMID 22409430, PMID 22303259, PMID 9628582, PMID 27862469, PMID 14593172, PMID 12897259, PMID 11130712, PMID 14993207, PMID 9085581, PMID 12068104, PMID 10617197